output_orthofinder_from_IAI1 (PaulineGHG/aucomana): luteolin triglucuronide degradation
Organism: an organism or community that the file does not name
3 reactions and 2 genes.

reaction | equation | compartment | EC | gene rule | PMID
luteolin triglucoronide β-glucuronidase | luteolin 7-O-[β-D-glucosyluronate-(1,2)-β-D-glucosiduronate]-4'-O-β-D-glucosiduronate + H2O => luteolin 7-O-β-D-diglucuronide + β-D-glucuronate | cytosol | - | EcHS_A1692 | -
luteolin-7-O-diglucuronide peroxidase | 2 luteolin 7-O-β-D-diglucuronide + hydrogen peroxide => 2 a radical of luteolin-7-O-diglucuronide + 2 H2O | cytosol | - | EcHS_A2612 | -
luteolin monoglucuronide β-glucuronidase | luteolin 7-O-β-D-glucuronide + H2O => luteolin + β-D-glucuronate + H+ | cytosol | - | EcHS_A1692 | -

Genes: EcHS_A2612, EcHS_A1692